PURINE SYNTHESIS in an organism or community that the file does not name
Subsystem of iCHOv1 (SBRG/bigg_models_data), a genome-scale metabolic model of an organism or community that the file does not name. It holds 13 reactions and 6 genes.

- H2O + L-glutamine + 5-Phospho-alpha-D-ribose 1-diphosphate => L-glutamate(1-) + Diphosphate(3-) + 5-Phospho-beta-D-ribosylamine in the cytosol. glutamine phosphoribosyldiphosphate amidotransferase (EC 2.4.2.14), encoded by 100760149.
- ATP(4-) + Glycine + 5-Phospho-beta-D-ribosylamine <=> H+ + ADP(3-) + phosphate + N1-(5-Phospho-D-ribosyl)glycinamide in the cytosol. phosphoribosylglycinamide synthase (EC 6.3.4.13), encoded by 100689446.
- ATP(4-) + L-aspartate(1-) + 5-amino-1-(5-phospho-D-ribosyl)imidazole-4-carboxylate <=> H+ + ADP(3-) + phosphate + (S)-2-[5-Amino-1-(5-phospho-D-ribosyl)imidazole-4-carboxamido]succinate in the cytosol. phosphoribosylaminoimidazolesuccinocarboxamide synthase, encoded by 100758991.
- (S)-2-[5-Amino-1-(5-phospho-D-ribosyl)imidazole-4-carboxamido]succinate => Fumarate + 5-Amino-1-(5-Phospho-D-ribosyl)imidazole-4-carboxamide in the cytosol. adenylosuccinate lyase, encoded by 100689060.
- 10-Formyltetrahydrofolate + 5-Amino-1-(5-Phospho-D-ribosyl)imidazole-4-carboxamide <=> 5,6,7,8-Tetrahydrofolate + 5-Formamido-1-(5-phospho-D-ribosyl)imidazole-4-carboxamide in the cytosol. phosphoribosylaminoimidazolecarboxamide formyltransferase (EC 2.1.2.3), encoded by 100750895.
- 5-Formamido-1-(5-phospho-D-ribosyl)imidazole-4-carboxamide => H2O + IMP in the cytosol. IMP cyclohydrolase (EC 2.1.2.3, 3.5.4.10), encoded by 100750895.
- 10-Formyltetrahydrofolate + N1-(5-Phospho-D-ribosyl)glycinamide <=> H+ + 5,6,7,8-Tetrahydrofolate + N2-Formyl-N1-(5-phospho-D-ribosyl)glycinamide in the cytosol. phosphoribosylglycinamide formyltransferase (EC 2.1.2.2), encoded by 100689446.
- H2O + ATP(4-) + L-glutamine + N2-Formyl-N1-(5-phospho-D-ribosyl)glycinamide => H+ + ADP(3-) + phosphate + L-glutamate(1-) + 2-(Formamido)-N1-(5-phospho-D-ribosyl)acetamidine in the cytosol. phosphoribosylformylglycinamidine synthase (EC 6.3.5.3), encoded by 100760956.
- ATP(4-) + 2-(Formamido)-N1-(5-phospho-D-ribosyl)acetamidine => 2 H+ + ADP(3-) + phosphate + 5-amino-1-(5-phospho-D-ribosyl)imidazole in the cytosol. 2-(Formamido)-N1-(5-phosphoribosyl)acetamidine cyclo-ligase (ADP-forming) Purine metabolism EC:6.3.3.1, encoded by 100689446.
- CO2 + 5-amino-1-(5-phospho-D-ribosyl)imidazole <=> H+ + 5-amino-1-(5-phospho-D-ribosyl)imidazole-4-carboxylate in the cytosol. phosphoribosylaminoimidazole carboxylase (EC 4.1.1.21), encoded by 100758991.
- adenosine + GTP => H+ + GDP + AMP(2-) in the cytosol. adenosine kinase, no gene assigned.
- adenosine + dGTP => H+ + AMP(2-) + dGDP in the cytosol. adenosine kinase, no gene assigned.
- ATP(4-) + Inosine => H+ + ADP(3-) + IMP in the cytosol. insosine kinase (EC 2.7.1.73), no gene assigned.

Genes: 100689060, 100750895, 100758991, 100689446, 100760149, 100760956